One subsystem of BiGGr 562_16323, a genome-scale metabolic model of Escherichia coli (genome 562.16323): 8 reactions and 2 genes.
The model file names no subsystems; reactions are grouped by the subsystem or pathway that their identifiers have in BiGG, VMH, KEGG or MetaCyc, so a group may be only a fragment of its pathway.

- ADP(3-) + (S)-NADPHX(4-) => adenosine 5'-monophosphate(2-) + hydron + NADPH(4-) + hydrogenphosphate in the cytosol. NADPHX dehydratase, encoded by BPCIENNM_04643.
- water + NADPH(4-) => (R)-NADPHX(4-) in the cytosol. NADPH hydratase, encoded by BPCIENNM_02381.
- (R)-NADPHX(4-) <=> (S)-NADPHX(4-) in the cytosol. NADPHX epimerase, encoded by BPCIENNM_04643.
- water + NADPH(4-) => (S)-NADPHX(4-) in the cytosol. NADPH hydratase, encoded by BPCIENNM_02381.
- water + NADH(2-) => (R)-NADHX(2-) in the cytosol. NADH hydratase, encoded by BPCIENNM_02381.
- (S)-NADHX(2-) <=> (R)-NADHX(2-) in the cytosol. NADHX epimerase, encoded by BPCIENNM_04643.
- ADP(3-) + (S)-NADHX(2-) => adenosine 5'-monophosphate(2-) + hydron + NADH(2-) + hydrogenphosphate in the cytosol. NADHX dehydratase, encoded by BPCIENNM_04643.
- water + NADH(2-) => (S)-NADHX(2-) in the cytosol. NADH hydratase, encoded by BPCIENNM_02381.

Subsystem: Metabolite Repair